Thiamine metabolism in Acinetobacter calcoaceticus TG19585
Subsystem of AGORA2 Acinetobacter calcoaceticus TG19585, a genome-scale metabolic model of Acinetobacter calcoaceticus TG19585, version 2.01. It holds 14 reactions and 17 genes.

reaction | equation | compartment | EC | gene rule | PMID
4-amino-5-hydroxymethyl-2-methylpyrimidine synthetase | 5-amino-1-(5-phospho-D-ribosyl)imidazole + H2O => 4-Amino-5-hydroxymethyl-2-methylpyrimidine + glycolaldehyde + 0.5 O2 + phosphate | cytosol | - | B789_RS0100990 | -
hydroxymethylpyrimidine kinase (ATP) | 4-Amino-5-hydroxymethyl-2-methylpyrimidine + ATP => 4-Amino-2-methyl-5-phosphomethylpyrimidine + ADP + H+ | cytosol | 2.7.1.49 | B789_RS0110295 | -
phosphomethylpyrimidine kinase | 4-Amino-2-methyl-5-phosphomethylpyrimidine + ATP => 2-Methyl-4-amino-5-hydroxymethylpyrimidine diphosphate + ADP | cytosol | 2.7.4.7 | 1221293.3.1982_18.peg | -
thiamine-phosphate diphosphorylase | 2-Methyl-4-amino-5-hydroxymethylpyrimidine diphosphate + 4-Methyl-5-(2-phosphoethyl)-thiazole + H+ => Diphosphate + Thiamin monophosphate | cytosol | 2.5.1.3 | B789_RS0102325 | -
Thiamin Phosphatase | H2O + Thiamin monophosphate => phosphate + Thiamin | cytosol | 3.1.3.1, 3.1.3.100, 3.1.3.2 | WP_017388832.1 | -
thiamine-phosphate kinase | ATP + Thiamin monophosphate => ADP + Thiamine diphosphate | cytosol | 2.7.4.16 | B789_RS0111115 | -
Thiamine-phosphate diphosphorylase | 2-Methyl-4-amino-5-hydroxymethylpyrimidine diphosphate + 4-Methyl-5-[2-(phosphonooxy)ethyl]-1,3-thiazole-2-carboxylate + 2 H+ <=> CO2 + Diphosphate + Thiamin monophosphate | cytosol | - | 1221293.3.435_5.peg | -
4-amino-2-methyl-5-phosphomethylpyrimidine synthetase | 5-amino-1-(5-phospho-D-ribosyl)imidazole + H2O + NAD+ => 4-Amino-2-methyl-5-phosphomethylpyrimidine + 2 Formate + 3 H+ + NADH | cytosol | - | - | -
4-amino-2-methyl-5-phosphomethylpyrimidine synthetase | 5-amino-1-(5-phospho-D-ribosyl)imidazole + S-Adenosyl-L-methionine => 4-Amino-2-methyl-5-phosphomethylpyrimidine + carbon monoxide + 5-Deoxyadenosine + Formate + 2 H+ + L-methionine | cytosol | - | 1221293.3.174_16.peg | -
Glycine oxidase | Glycine + O2 => Hydrogen peroxide + Iminoglycine | cytosol | 1.4.3.19 | 1221293.3.1745.peg | -
Thiazole synthase | 1-deoxy-D-xylulose 5-phosphate + Iminoglycine + Thiocarboxy-[ThiS protein] <=> 2-[(2R,5Z)-2-Carboxy-4-methylthiazol-5(2H)-ylidene]ethyl phosphate + 2 H2O + H+ + [ThiS protein] | cytosol | - | 1221293.3.599.peg | -
Glycine oxidase | Glycine + H2O + O2 => glyoxylate + Hydrogen peroxide + Ammonium | cytosol | 1.4.3.19, 1.4.3.3 | B789_RS0109065 | -
hydroxyethylthiazole kinase | 4-Methyl-5-(2-hydroxyethyl)-thiazole + ATP => 4-Methyl-5-(2-phosphoethyl)-thiazole + ADP + H+ | cytosol | 2.7.1.50 | thiM or B789_RS0104190 | -
thiazole phosphate synthesis | ATP + L-cysteine + 1-deoxy-D-xylulose 5-phosphate + L-tyrosine => 4-Hydroxy-benzyl alcohol + 4-Methyl-5-(2-phosphoethyl)-thiazole + L-alanine + AMP + CO2 + H2O + H+ + Diphosphate | cytosol | - | B789_RS0103185 and unknown genes and B789_RS0103180 and unknown gene and (WP_017389399.1 or B789_RS0114665) | -